C_beijerinckii_13821 (DriesClose/Validation-PaRMMoSaHN): 4-aminobutanoate degradation III
Organism: an organism or community that the file does not name
4 reactions and 5 genes.

1. Succinate-semialdehyde:NAD+ oxidoreductase, EC 1.2.1.24
   H2O + NAD + 4-Oxobutanoate => 2 H+ + NADH + Succinate  (cytosol)
   Genes: EGBHEG_04120 or EGBHEG_26430 or EGBHEG_26450

2. Succinate-semialdehyde:NADP+ oxidoreductase, EC 1.2.1.79
   H2O + NADP + 4-Oxobutanoate => 2 H+ + NADPH + Succinate  (cytosol)
   Genes: EGBHEG_04120 or EGBHEG_26430 or EGBHEG_26450

3. beta-alanine:2-oxoglutarate aminotransferase, EC 2.6.1.120
   2-Oxoglutarate + beta-Alanine <=> L-Glutamate + 3-Oxopropanoate  (cytosol)
   Genes: EGBHEG_00955 or EGBHEG_09505

4. 4-hydroxybutanoate:NADP+ oxidoreductase, EC 1.2.1.16
   H+ + NADPH + 4-Oxobutanoate => NADP + 4-Hydroxybutanoate  (cytosol)
   Genes: EGBHEG_04120 or EGBHEG_26430 or EGBHEG_26450